One subsystem of Path2Models BMID000000141977, a genome-scale metabolic model of Xylella fastidiosa (strain 9a5c): 23 reactions and 12 genes.
The model assigns no subsystems; reactions are grouped by the KEGG pathway of their KEGG reaction, so a group may be only a fragment of its pathway. Arrows are two-way because the pipeline did not curate directions.

1. dihydrofolate:NAD+ oxidoreductase, EC 1.5.1.3
   H(+) + NADH(2-) + folate <-> dihydrofolate(2-) + NAD(+)  (intracellular)
   Genes: XF2331

2. 5,6,7,8-tetrahydrofolate:NAD+ oxidoreductase, EC 1.5.1.3
   H(+) + NADH(2-) + dihydrofolate(2-) <-> (6S)-5,6,7,8-tetrahydrofolate + NAD(+)  (intracellular)
   Genes: XF2331

3. 5,6,7,8-tetrahydrofolate:NAD+ oxidoreductase, EC 1.5.1.3
   2 H(+) + 2 NADH(2-) + folate <-> (6S)-5,6,7,8-tetrahydrofolate + 2 NAD(+)  (intracellular)
   Genes: XF2331

4. 5,6,7,8-tetrahydrofolate:NADP+ oxidoreductase, EC 1.5.1.3
   H(+) + dihydrofolate(2-) + NADPH <-> NADP(+) + (6S)-5,6,7,8-tetrahydrofolate  (intracellular)
   Genes: XF2331

5. dihydrofolate:NADP+ oxidoreductase, EC 1.5.1.3
   H(+) + NADPH + folate <-> dihydrofolate(2-) + NADP(+)  (intracellular)
   Genes: XF2331

6. 7,8-dihydropteroate:L-glutamate ligase (ADP-forming), EC 6.3.2.12, 6.3.2.17
   H(+) + dihydrofolate(2-) + ADP + phosphate <-> ATP + L-glutamate + 7,8-dihydropteroate  (intracellular)
   Genes: XF1946

7. 2-amino-4-hydroxy-6-hydroxymethyl-7,8-dihydropteridine-diphosphate:4-aminobenzoate 2-amino-4-hydroxydihydropteridine-6-methenyltransferase, EC 2.5.1.15
   2-Amino-4-hydroxy-6-hydroxymethyl-7,8-dihydropteridine diphosphate + 4-aminobenzoate <-> diphosphate(3-) + 7,8-dihydropteroate  (intracellular)
   Genes: XF0091

8. 2-amino-4-hydroxy-6-hydroxymethyl-7,8-dihydropteridine:4-aminobenzoate 2-amino-4-hydroxydihydropteridine-6-methenyltransferase, EC 2.5.1.15
   H2O + 7,8-dihydropteroate <-> 4-aminobenzoate + 2-amino-6-(hydroxymethyl)-7,8-dihydropteridin-4-ol  (intracellular)
   Genes: XF0091

9. ATP:2-amino-4-hydroxy-6-hydroxymethyl-7,8-dihydropteridine 6'-pyrophosphotransferase, EC 2.7.6.3
   H(+) + 2-Amino-4-hydroxy-6-hydroxymethyl-7,8-dihydropteridine diphosphate + AMP <-> ATP + 2-amino-6-(hydroxymethyl)-7,8-dihydropteridin-4-ol  (intracellular)
   Genes: XF0228 or XF1456

10. 2-amino-4-hydroxy-6-(D-erythro-1,2,3-trihydroxypropyl)-7,8-dihydropteridine glycolaldehyde-lyase, EC 4.1.2.25
   7,8-dihydroneopterin <-> glycolaldehyde + 2-amino-6-(hydroxymethyl)-7,8-dihydropteridin-4-ol  (intracellular)
   Genes: XF0436

11. Tetrahydrofolyl-[Glu](n):L-glutamate gamma-ligase (ADP-forming), EC 6.3.2.17
   Tetrahydrofolyl-[Glu](n) + ATP + L-glutamate <-> Tetrahydrofolyl-[Glu](n) + ADP + phosphate  (intracellular)
   Genes: XF1946

12. Tetrahydrofolate:L-glutamate gamma-ligase (ADP-forming), EC 6.3.2.17
   ATP + (6S)-5,6,7,8-tetrahydrofolate + L-glutamate <-> a tetrahydrofolate-glutamate + ADP + phosphate  (intracellular)
   Genes: XF1946

13. 5,6,7,8-tetrahydrofolate:NADP+ oxidoreductase, EC 1.5.1.3
   2 H(+) + 2 NADPH + folate <-> 2 NADP(+) + (6S)-5,6,7,8-tetrahydrofolate  (intracellular)
   Genes: XF2331

14. 7-aminomethyl-7-carbaguanine:NADP+ oxidoreductase, EC 1.7.1.13
   3 H(+) + 7-cyano-7-deazaguanine + 2 NADPH <-> 7-ammoniomethyl-7-deazaguanine + 2 NADP(+)  (intracellular)
   Genes: XF2383

15. GTP 8,9-hydrolase, EC 3.5.4.16
   H(+) + H2O + GTP <-> Formamidopyrimidine nucleoside triphosphate  (intracellular)
   Genes: XF1983

16. formamidopyrimidine nucleoside triphosphate amidohydrolase, EC 3.5.4.16
   H2O + Formamidopyrimidine nucleoside triphosphate <-> 2 H(+) + formate + triaminopyrimidine triphosphate  (intracellular)
   Genes: XF1983

17. 2,5-Diaminopyrimidine nucleoside triphosphate mutase, EC 3.5.4.16
   H(+) + triaminopyrimidine triphosphate <-> 2,5-Diamino-6-(5'-triphosphoryl-3',4'-trihydroxy-2'-oxopentyl)- amino-4-oxopyrimidine  (intracellular)
   Genes: XF1983

18. 2-Amino-4-hydroxy-6-(erythro-1,2,3-trihydroxypropyl) dihydropteridine triphosphate hydrolase, EC 3.5.4.16
   H(+) + H2O + 7,8-dihydroneopterin 3'-triphosphate(4-) <-> 2,5-Diamino-6-(5'-triphosphoryl-3',4'-trihydroxy-2'-oxopentyl)- amino-4-oxopyrimidine  (intracellular)
   Genes: XF1983

19. 7-carboxy-7-carbaguanine:ammonia ligase (ADP-forming), EC 6.3.4.20
   H(+) + H2O + 7-cyano-7-deazaguanine + ADP + phosphate <-> NH4(+) + ATP + 7-carboxy-7-deazaguanine  (intracellular)
   Genes: XF1858

20. 6-carboxy-5,6,7,8-tetrahydropterin ammonia-lyase, EC 4.3.99.3
   H(+) + 6-carboxy-5,6,7,8-tetrahydropterin <-> NH4(+) + 7-carboxy-7-deazaguanine  (intracellular)
   Genes: XF1894

21. 2-Amino-4-hydroxy-6-(erythro-1,2,3-trihydroxypropyl) dihydropteridine triphosphate phosphohydrolase (alkaline optimum), EC 3.1.3.1
   3 H2O + 7,8-dihydroneopterin 3'-triphosphate(4-) <-> 2 H(+) + 3 phosphate + 7,8-dihydroneopterin  (intracellular)
   Genes: XF0657

22. 2-amino-4-hydroxy-6-(erythro-1,2,3-trihydroxypropyl) dihydropteridine triphosphate lyase, EC 4.2.3.12
   H(+) + triphosphate(4-) + 6-pyruvoyl-5,6,7,8-tetrahydropterin <-> H(+) + 7,8-dihydroneopterin 3'-triphosphate(4-)  (intracellular)
   Genes: XF0193

23. 7,8-dihydroneopterin 3'-triphosphate acetaldehyde-lyase (6-carboxy-5,6,7,8-tetrahydropterin and triphosphate-forming), EC 4.1.2.50
   H(+) + H2O + 7,8-dihydroneopterin 3'-triphosphate(4-) <-> 2 H(+) + 6-carboxy-5,6,7,8-tetrahydropterin + triphosphate(4-) + acetaldehyde  (intracellular)
   Genes: XF0193

Genes: XF2331, XF1946, XF0091, XF0228, XF1456, XF0436, XF1983, XF0657, XF0193, XF1894, XF1858, XF2383

Subsystem: Folate biosynthesis